AGORA2 Cutibacterium acnes HL097PA1: Fatty acid synthesis
Organism: Cutibacterium acnes HL097PA1
117 reactions and 12 genes.

- 2-methylpropionyl-ACP,isobutyryl-ACP + H+ + Malonyl-[acyl-carrier protein] -> 4-methyl-3-oxo-pentanoyl-ACP + acyl carrier protein + CO2 in the cytosol. 2-methylpropionyl-ACPmalonyl-[acyl-carrier-protein] C-acyltransferase (decarboxylating) (EC 2.3.1.41), encoded by (HMPREF9344_RS09550 or HMPREF9344_RS01935) and HMPREF9344_RS01925. MetaNetX MNXR47568.
- 4-methyl-3-oxo-pentanoyl-ACP + H+ + NADPH <-> 4-methyl-3-hydroxy-pentanoyl-ACP + NADP+ in the cytosol. 4-methyl-3-oxo-pentanoyl-ACPNADP+ oxidoreductase (EC 1.1.1.100), encoded by HMPREF9344_RS04545 or HMPREF9344_RS06330 or HMPREF9344_RS08600 or HMPREF9344_RS09575. MetaNetX MNXR27684.
- 3-methylbutanoyl-ACP,isovaleryl-ACP + H+ + Malonyl-[acyl-carrier protein] -> 5-methyl-3-oxo-hexanoyl-ACP + acyl carrier protein + CO2 in the cytosol. 3-methylbutanoyl-ACPmalonyl-[acyl-carrier-protein] C-acyltransferase (decarboxylating) (EC 2.3.1.41), encoded by HMPREF9344_RS01925 and (HMPREF9344_RS01935 or HMPREF9344_RS09550). MetaNetX MNXR47561.
- 5-methyl-3-oxo-hexanoyl-ACP + H+ + NADPH <-> 5-methyl-3-hydroxy-hexanoyl-ACP + NADP+ in the cytosol. 5-methyl-3-oxo-hexanoyl-ACPNADP+ oxidoreductase (EC 1.1.1.100), encoded by HMPREF9344_RS04545 or HMPREF9344_RS09575 or HMPREF9344_RS06330 or HMPREF9344_RS08600. MetaNetX MNXR27659.
- 5-methyl-3-hydroxy-hexanoyl-ACP -> 5-methyl-trans-hex-2-enoyl-ACP + H2O in the cytosol. 5-methyl-3-hydroxy-hexanoyl-ACP hydro-lyase (EC 4.2.1.59), no gene assigned. MetaNetX MNXR27660.
- 5-methyl-trans-hex-2-enoyl-ACP + H+ + NADH -> 5-methyl-hexanoyl-ACP + NAD+ in the cytosol. 5-methyl-trans-hex-2-enoyl-ACPNAD+ oxidoreductase (A-specific) (EC 1.3.1.9), encoded by HMPREF9344_RS06325. MetaNetX MNXR27713.
- 5-methyl-hexanoyl-ACP + H+ + Malonyl-[acyl-carrier protein] -> 7-methyl-3-oxo-octanoyl-ACP + acyl carrier protein + CO2 in the cytosol. 5-methyl-hexanoyl-ACPmalonyl-[acyl-carrier-protein] C-acyltransferase (decarboxylating) (EC 2.3.1.41), encoded by (HMPREF9344_RS09550 or HMPREF9344_RS01935) and HMPREF9344_RS01925. MetaNetX MNXR47562.
- 7-methyl-3-oxo-octanoyl-ACP + H+ + NADPH <-> 7-methyl-3-hydroxy-octanoyl-ACP + NADP+ in the cytosol. 7-methyl-3-oxo-octanoyl-ACPNADP+ oxidoreductase (EC 1.1.1.100), encoded by HMPREF9344_RS04545 or HMPREF9344_RS06330 or HMPREF9344_RS08600 or HMPREF9344_RS09575. MetaNetX MNXR27663.
- 7-methyl-3-hydroxy-octanoyl-ACP -> 7-methyl-trans-oct-2-enoyl-ACP + H2O in the cytosol. 7-methyl-3-hydroxy-octanoyl-ACP hydro-lyase (EC 4.2.1.59), no gene assigned. MetaNetX MNXR27664.
- 7-methyl-trans-oct-2-enoyl-ACP + H+ + NADH -> 7-methyl-octanoyl-ACP + NAD+ in the cytosol. 7-methyl-trans-oct-2-enoyl-ACPNAD+ oxidoreductase (A-specific) (EC 1.3.1.9), encoded by HMPREF9344_RS06325. MetaNetX MNXR27714.
- 7-methyl-octanoyl-ACP + H+ + Malonyl-[acyl-carrier protein] -> 9-methyl-3-oxo-decanoyl-ACP + acyl carrier protein + CO2 in the cytosol. 7-methyl-octanoyl-ACPmalonyl-[acyl-carrier-protein] C-acyltransferase (decarboxylating) (EC 2.3.1.41), encoded by HMPREF9344_RS01925 and (HMPREF9344_RS09550 or HMPREF9344_RS01935). MetaNetX MNXR47563.
- 9-methyl-3-oxo-decanoyl-ACP + H+ + NADPH <-> 9-methyl-3-hydroxy-decanoyl-ACP + NADP+ in the cytosol. 9-methyl-3-oxo-decanoyl-ACPNADP+ oxidoreductase (EC 1.1.1.100), encoded by HMPREF9344_RS04545 or HMPREF9344_RS08600 or HMPREF9344_RS06330 or HMPREF9344_RS09575. MetaNetX MNXR27667.
- 9-methyl-3-hydroxy-decanoyl-ACP -> 9-methyl-trans-dec-2-enoyl-ACP + H2O in the cytosol. 9-methyl-3-hydroxy-decanoyl-ACP hydro-lyase (EC 4.2.1.59), no gene assigned. MetaNetX MNXR27668.
- 9-methyl-trans-dec-2-enoyl-ACP + H+ + NADH -> 9-methyl-decanoyl-ACP + NAD+ in the cytosol. 9-methyl-trans-dec-2-enoyl-ACPNAD+ oxidoreductase (A-specific) (EC 1.3.1.9), encoded by HMPREF9344_RS06325. MetaNetX MNXR27715.
- 9-methyl-decanoyl-ACP + H+ + Malonyl-[acyl-carrier protein] -> 11-methyl-3-oxo-dodecanoyl-ACP + acyl carrier protein + CO2 in the cytosol. 9-methyl-decanoyl-ACPmalonyl-[acyl-carrier-protein] C-acyltransferase (decarboxylating) (EC 2.3.1.41), encoded by (HMPREF9344_RS09550 or HMPREF9344_RS01935) and HMPREF9344_RS01925. MetaNetX MNXR47564.
- 11-methyl-3-oxo-dodecanoyl-ACP + H+ + NADPH <-> 11-methyl-3-hydroxy-dodecanoyl-ACP + NADP+ in the cytosol. 11-methyl-3-oxo-dodecanoyl-ACPNADP+ oxidoreductase (EC 1.1.1.100), encoded by HMPREF9344_RS09575 or HMPREF9344_RS08600 or HMPREF9344_RS06330 or HMPREF9344_RS04545. MetaNetX MNXR27671.
- 11-methyl-3-hydroxy-dodecanoyl-ACP -> 11-methyl-trans-dodec-2-enoyl-ACP + H2O in the cytosol. 11-methyl-3-hydroxy-dodecanoyl-ACP hydro-lyase (EC 4.2.1.59), no gene assigned. MetaNetX MNXR27672.
- 11-methyl-trans-dodec-2-enoyl-ACP + H+ + NADH -> 11-methyl-dodecanoyl-ACP + NAD+ in the cytosol. 11-methyl-trans-dodec-2-enoyl-ACPNAD+ oxidoreductase (A-specific) (EC 1.3.1.9), encoded by HMPREF9344_RS06325. MetaNetX MNXR27716.
- 11-methyl-dodecanoyl-ACP + H+ + Malonyl-[acyl-carrier protein] -> 13-methyl-3-oxo-tetra-decanoyl-ACP + acyl carrier protein + CO2 in the cytosol. 11-methyl-dodecanoyl-ACPmalonyl-[acyl-carrier-protein] C-acyltransferase (decarboxylating) (EC 2.3.1.41), encoded by (HMPREF9344_RS01935 or HMPREF9344_RS09550) and HMPREF9344_RS01925. MetaNetX MNXR47565.
- 13-methyl-3-oxo-tetra-decanoyl-ACP + H+ + NADPH <-> 13-methyl-3-hydroxy-tetra-decanoyl-ACP + NADP+ in the cytosol. 13-methyl-3-oxo-tetra-decanoyl-ACPNADP+ oxidoreductase (EC 1.1.1.100), encoded by HMPREF9344_RS04545 or HMPREF9344_RS09575 or HMPREF9344_RS06330 or HMPREF9344_RS08600. MetaNetX MNXR27675.
- 13-methyl-3-hydroxy-tetra-decanoyl-ACP -> 13-methyl-trans-tetra-dec-2-enoyl-ACP + H2O in the cytosol. 13-methyl-3-hydroxy-tetra-decanoyl-ACP hydro-lyase (EC 4.2.1.59), no gene assigned. MetaNetX MNXR27676.
- 13-methyl-trans-tetra-dec-2-enoyl-ACP + H+ + NADH -> 13-methyl-tetra-decanoyl-ACP + NAD+ in the cytosol. 13-methyl-trans-tetra-dec-2-enoyl-ACPNAD+ oxidoreductase (A-specific) (EC 1.3.1.9), encoded by HMPREF9344_RS06325. MetaNetX MNXR27717.
- 13-methyl-tetra-decanoyl-ACP + H+ + Malonyl-[acyl-carrier protein] -> 15-methyl-3-oxo-hexa-decanoyl-ACP + acyl carrier protein + CO2 in the cytosol. 13-methyl-tetra-decanoyl-ACPmalonyl-[acyl-carrier-protein] C-acyltransferase (decarboxylating) (EC 2.3.1.41), encoded by (HMPREF9344_RS01935 or HMPREF9344_RS09550) and HMPREF9344_RS01925. MetaNetX MNXR47566.
- 15-methyl-3-oxo-hexa-decanoyl-ACP + H+ + NADPH <-> 15-methyl-3-hydroxy-hexa-decanoyl-ACP + NADP+ in the cytosol. 15-methyl-3-oxo-hexa-decanoyl-ACPNADP+ oxidoreductase (EC 1.1.1.100), encoded by HMPREF9344_RS09575 or HMPREF9344_RS08600 or HMPREF9344_RS06330 or HMPREF9344_RS04545. MetaNetX MNXR27679.
- 15-methyl-3-hydroxy-hexa-decanoyl-ACP -> 15-methyl-trans-hexa-dec-2-enoyl-ACP + H2O in the cytosol. 15-methyl-3-hydroxy-hexa-decanoyl-ACP hydro-lyase (EC 4.2.1.59), no gene assigned. MetaNetX MNXR27680.
- 15-methyl-trans-hexa-dec-2-enoyl-ACP + H+ + NADH -> 15-methyl-hexa-decanoyl-ACP + NAD+ in the cytosol. 15-methyl-trans-hexa-dec-2-enoyl-ACPNAD+ oxidoreductase (A-specific) (EC 1.3.1.9), encoded by HMPREF9344_RS06325. MetaNetX MNXR27718.
- 2-methylbutanoyl-ACP,2-methylbutyryl-ACP + H+ + Malonyl-[acyl-carrier protein] -> 4-methyl-3-oxo-hexanoyl-ACP + acyl carrier protein + CO2 in the cytosol. 4-methyl-3-oxo-hexanoyl-ACPmalonyl-[acyl-carrier-protein] C-acyltransferase (decarboxylating) (EC 2.3.1.41), encoded by HMPREF9344_RS01925 and (HMPREF9344_RS01935 or HMPREF9344_RS09550). MetaNetX MNXR47554.
- 4-methyl-3-oxo-hexanoyl-ACP + H+ + NADPH <-> 4-methyl-3-hydroxy-hexanoyl-ACP + NADP+ in the cytosol. 4-methyl-3-oxo-hexanoyl-ACPNADP+ oxidoreductase (EC 1.1.1.100), encoded by HMPREF9344_RS09575 or HMPREF9344_RS06330 or HMPREF9344_RS08600 or HMPREF9344_RS04545. MetaNetX MNXR27634.
- 4-methyl-3-hydroxy-hexanoyl-ACP -> 4-methyl-trans-hex-2-enoyl-ACP + H2O in the cytosol. 4-methyl-3-hydroxy-hexanoyl-ACP hydro-lyase (EC 4.2.1.59), no gene assigned. MetaNetX MNXR27635.
- 4-methyl-trans-hex-2-enoyl-ACP + H+ + NADH -> 4-methyl-hexanoyl-ACP + NAD+ in the cytosol. 4-methyl-trans-hex-2-enoyl-ACPNAD+ oxidoreductase (A-specific) (EC 1.3.1.9), encoded by HMPREF9344_RS06325. MetaNetX MNXR27707.
- 4-methyl-hexanoyl-ACP + H+ + Malonyl-[acyl-carrier protein] -> 6-methyl-3-oxo-octanoyl-ACP + acyl carrier protein + CO2 in the cytosol. 4-methyl-hexanoyl-ACPmalonyl-[acyl-carrier-protein] C-acyltransferase (decarboxylating) (EC 2.3.1.41), encoded by HMPREF9344_RS01925 and (HMPREF9344_RS01935 or HMPREF9344_RS09550). MetaNetX MNXR47555.
- 6-methyl-3-oxo-octanoyl-ACP + H+ + NADPH <-> 6-methyl-3-hydroxy-octanoyl-ACP + NADP+ in the cytosol. 6-methyl-3-oxo-octanoyl-ACPNADP+ oxidoreductase (EC 1.1.1.100), encoded by HMPREF9344_RS09575 or HMPREF9344_RS08600 or HMPREF9344_RS06330 or HMPREF9344_RS04545. MetaNetX MNXR27638.
- 6-methyl-3-hydroxy-octanoyl-ACP -> 6-methyl-trans-oct-2-enoyl-ACP + H2O in the cytosol. 6-methyl-3-hydroxy-octanoyl-ACP hydro-lyase (EC 4.2.1.59), no gene assigned. MetaNetX MNXR27639.
- 6-methyl-trans-oct-2-enoyl-ACP + H+ + NADH -> 6-methyl-octanoyl-ACP + NAD+ in the cytosol. 6-methyl-trans-oct-2-enoyl-ACPNAD+ oxidoreductase (A-specific) (EC 1.3.1.9), encoded by HMPREF9344_RS06325. MetaNetX MNXR27708.
- 6-methyl-octanoyl-ACP + H+ + Malonyl-[acyl-carrier protein] -> 8-methyl-3-oxo-decanoyl-ACP + acyl carrier protein + CO2 in the cytosol. 6-methyl-octanoyl-ACPmalonyl-[acyl-carrier-protein] C-acyltransferase (decarboxylating) (EC 2.3.1.41), encoded by HMPREF9344_RS01925 and (HMPREF9344_RS01935 or HMPREF9344_RS09550). MetaNetX MNXR47556.
- 8-methyl-3-oxo-decanoyl-ACP + H+ + NADPH <-> 8-methyl-3-hydroxy-decanoyl-ACP + NADP+ in the cytosol. 8-methyl-3-oxo-decanoyl-ACPNADP+ oxidoreductase (EC 1.1.1.100), encoded by HMPREF9344_RS09575 or HMPREF9344_RS06330 or HMPREF9344_RS08600 or HMPREF9344_RS04545. MetaNetX MNXR27642.
- 8-methyl-3-hydroxy-decanoyl-ACP -> 8-methyl-trans-dec-2-enoyl-ACP + H2O in the cytosol. 8-methyl-3-hydroxy-decanoyl-ACP hydro-lyase (EC 4.2.1.59), no gene assigned. MetaNetX MNXR27643.
- 8-methyl-trans-dec-2-enoyl-ACP + H+ + NADH -> 8-methyl-decanoyl-ACP + NAD+ in the cytosol. 8-methyl-trans-dec-2-enoyl-ACPNAD+ oxidoreductase (A-specific) (EC 1.3.1.9), encoded by HMPREF9344_RS06325. MetaNetX MNXR27709.
- 8-methyl-decanoyl-ACP + H+ + Malonyl-[acyl-carrier protein] -> 10-methyl-3-oxo-dodecanoyl-ACP + acyl carrier protein + CO2 in the cytosol. 8-methyl-decanoyl-ACPmalonyl-[acyl-carrier-protein] C-acyltransferase (decarboxylating) (EC 2.3.1.41), encoded by HMPREF9344_RS01925 and (HMPREF9344_RS09550 or HMPREF9344_RS01935). MetaNetX MNXR47557.
- 10-methyl-3-oxo-dodecanoyl-ACP + H+ + NADPH <-> 10-methyl-3-hydroxy-dodecanoyl-ACP + NADP+ in the cytosol. 10-methyl-3-oxo-dodecanoyl-ACPNADP+ oxidoreductase (EC 1.1.1.100), encoded by HMPREF9344_RS04545 or HMPREF9344_RS09575 or HMPREF9344_RS06330 or HMPREF9344_RS08600. MetaNetX MNXR27646.
- 10-methyl-3-hydroxy-dodecanoyl-ACP -> 10-methyl-trans-dodec-2-enoyl-ACP + H2O in the cytosol. 10-methyl-3-hydroxy-dodecanoyl-ACP hydro-lyase (EC 4.2.1.59), no gene assigned. MetaNetX MNXR27647.
- 10-methyl-trans-dodec-2-enoyl-ACP + H+ + NADH -> 10-methyl-dodecanoyl-ACP + NAD+ in the cytosol. 10-methyl-trans-dodec-2-enoyl-ACPNAD+ oxidoreductase (A-specific) (EC 1.3.1.9), encoded by HMPREF9344_RS06325. MetaNetX MNXR27710.
- 10-methyl-dodecanoyl-ACP + H+ + Malonyl-[acyl-carrier protein] -> 12-methyl-3-oxo-tetra-decanoyl-ACP + acyl carrier protein + CO2 in the cytosol. 10-methyl-dodecanoyl-ACPmalonyl-[acyl-carrier-protein] C-acyltransferase (decarboxylating) (EC 2.3.1.41), encoded by HMPREF9344_RS01925 and (HMPREF9344_RS09550 or HMPREF9344_RS01935). MetaNetX MNXR47558.
- 12-methyl-3-oxo-tetra-decanoyl-ACP + H+ + NADPH <-> 12-methyl-3-hydroxy-tetra-decanoyl-ACP + NADP+ in the cytosol. 12-methyl-3-oxo-tetra-decanoyl-ACPNADP+ oxidoreductase (EC 1.1.1.100), encoded by HMPREF9344_RS09575 or HMPREF9344_RS06330 or HMPREF9344_RS08600 or HMPREF9344_RS04545. MetaNetX MNXR27650.
- 12-methyl-3-hydroxy-tetra-decanoyl-ACP -> 12-methyl-trans-tetra-dec-2-enoyl-ACP + H2O in the cytosol. 12-methyl-3-hydroxy-tetra-decanoyl-ACP hydro-lyase (EC 4.2.1.59), no gene assigned. MetaNetX MNXR27651.
- 12-methyl-trans-tetra-dec-2-enoyl-ACP + H+ + NADH -> 12-methyl-tetra-decanoyl-ACP + NAD+ in the cytosol. 12-methyl-trans-tetra-dec-2-enoyl-ACPNAD+ oxidoreductase (A-specific) (EC 1.3.1.9), encoded by HMPREF9344_RS06325. MetaNetX MNXR27711.
- 12-methyl-tetra-decanoyl-ACP + H+ + Malonyl-[acyl-carrier protein] -> 14-methyl-3-oxo-hexa-decanoyl-ACP + acyl carrier protein + CO2 in the cytosol. 12-methyl-tetra-decanoyl-ACPmalonyl-[acyl-carrier-protein] C-acyltransferase (decarboxylating) (EC 2.3.1.41), encoded by HMPREF9344_RS01925 and (HMPREF9344_RS01935 or HMPREF9344_RS09550). MetaNetX MNXR47559.
- 14-methyl-3-oxo-hexa-decanoyl-ACP + H+ + NADPH <-> 14-methyl-3-hydroxy-hexa-decanoyl-ACP + NADP+ in the cytosol. 14-methyl-3-oxo-hexa-decanoyl-ACPNADP+ oxidoreductase (EC 1.1.1.100), encoded by HMPREF9344_RS04545 or HMPREF9344_RS08600 or HMPREF9344_RS06330 or HMPREF9344_RS09575. MetaNetX MNXR27654.
- 14-methyl-3-hydroxy-hexa-decanoyl-ACP -> 14-methyl-trans-hexa-dec-2-enoyl-ACP + H2O in the cytosol. 14-methyl-3-hydroxy-hexa-decanoyl-ACP hydro-lyase (EC 4.2.1.59), no gene assigned. MetaNetX MNXR27655.
- 14-methyl-trans-hexa-dec-2-enoyl-ACP + H+ + NADH -> 14-methyl-hexa-decanoyl-ACP + NAD+ in the cytosol. 14-methyl-trans-hexa-dec-2-enoyl-ACPNAD+ oxidoreductase (A-specific) (EC 1.3.1.9), encoded by HMPREF9344_RS06325. MetaNetX MNXR27712.
- 10-methyl-trans-undec-2-enoyl-ACP + H+ + NADH -> 10-methyl-undecanoyl-ACP + NAD+ in the cytosol. 10-methyl-trans-undec-2-enoyl-ACPNAD+ oxidoreductase (A-specific) (EC 1.3.1.9), encoded by HMPREF9344_RS06325. MetaNetX MNXR27722.
- 10-methyl-undecanoyl-ACP + H+ + Malonyl-[acyl-carrier protein] -> 12-methyl-3-oxo-tridecanoyl-ACP + acyl carrier protein + CO2 in the cytosol. 10-methyl-undecanoyl-ACPmalonyl-[acyl-carrier-protein] C-acyltransferase (decarboxylating) (EC 2.3.1.41), encoded by HMPREF9344_RS01925 and (HMPREF9344_RS09550 or HMPREF9344_RS01935). MetaNetX MNXR47572.
- 12-methyl-3-oxo-tridecanoyl-ACP + H+ + NADPH <-> 12-methyl-3-hydroxy-tridecanoyl-ACP + NADP+ in the cytosol. 12-methyl-3-oxo-tridecanoyl-ACPNADP+ oxidoreductase (EC 1.1.1.100), encoded by HMPREF9344_RS04545 or HMPREF9344_RS09575 or HMPREF9344_RS06330 or HMPREF9344_RS08600. MetaNetX MNXR27700.
- 12-methyl-trans-tridec-2-enoyl-ACP + H+ + NADH -> 12-methyl-tridecanoyl-ACP + NAD+ in the cytosol. 12-methyl-trans-tridec-2-enoyl-ACPNAD+ oxidoreductase (A-specific) (EC 1.3.1.9), encoded by HMPREF9344_RS06325. MetaNetX MNXR27723.
- 12-methyl-tridecanoyl-ACP + H+ + Malonyl-[acyl-carrier protein] -> 14-methyl-3-oxo-pentadecanoyl-ACP + acyl carrier protein + CO2 in the cytosol. 12-methyl-tridecanoyl-ACPmalonyl-[acyl-carrier-protein] C-acyltransferase (decarboxylating) (EC 2.3.1.41), encoded by (HMPREF9344_RS09550 or HMPREF9344_RS01935) and HMPREF9344_RS01925. MetaNetX MNXR47573.
- 14-methyl-3-oxo-pentadecanoyl-ACP + H+ + NADPH <-> 14-methyl-3-hydroxy-pentadecanoyl-ACP + NADP+ in the cytosol. 14-methyl-3-oxo-pentadecanoyl-ACPNADP+ oxidoreductase (EC 1.1.1.100), encoded by HMPREF9344_RS04545 or HMPREF9344_RS08600 or HMPREF9344_RS06330 or HMPREF9344_RS09575. MetaNetX MNXR27704.
- 14-methyl-trans-pentadec-2-enoyl-ACP + H+ + NADH -> 14-methyl-pentadecanoyl-ACP + NAD+ in the cytosol. 14-methyl-trans-pentadec-2-enoyl-ACPNAD+ oxidoreductase (A-specific) (EC 1.3.1.9), encoded by HMPREF9344_RS06325. MetaNetX MNXR27724.
- 4-methyl-trans-pent-2-enoyl-ACP + H+ + NADH -> 4-methyl-pentanoyl-ACP + NAD+ in the cytosol. 4-methyl-trans-pent-2-enoyl-ACPNAD+ oxidoreductase (A-specific) (EC 1.3.1.9), encoded by HMPREF9344_RS06325. MetaNetX MNXR27719.
- 4-methyl-pentanoyl-ACP + H+ + Malonyl-[acyl-carrier protein] -> 6-methyl-3-oxo-heptanoyl-ACP + acyl carrier protein + CO2 in the cytosol. 4-methyl-pentanoyl-ACPmalonyl-[acyl-carrier-protein] C-acyltransferase (decarboxylating) (EC 2.3.1.41), encoded by (HMPREF9344_RS09550 or HMPREF9344_RS01935) and HMPREF9344_RS01925. MetaNetX MNXR47569.
- 6-methyl-3-oxo-heptanoyl-ACP + H+ + NADPH <-> 6-methyl-3-hydroxy-heptanoyl-ACP + NADP+ in the cytosol. 6-methyl-3-oxo-heptanoyl-ACPNADP+ oxidoreductase (EC 1.1.1.100), encoded by HMPREF9344_RS08600 or HMPREF9344_RS06330 or HMPREF9344_RS09575 or HMPREF9344_RS04545. MetaNetX MNXR27688.
- 6-methyl-trans-hept-2-enoyl-ACP + H+ + NADH -> 6-methyl-heptanoyl-ACP + NAD+ in the cytosol. 6-methyl-trans-hept-2-enoyl-ACPNAD+ oxidoreductase (A-specific) (EC 1.3.1.9), encoded by HMPREF9344_RS06325. MetaNetX MNXR27720.
- 6-methyl-heptanoyl-ACP + H+ + Malonyl-[acyl-carrier protein] -> 8-methyl-3-oxo-nonanoyl-ACP + acyl carrier protein + CO2 in the cytosol. 6-methyl-heptanoyl-ACPmalonyl-[acyl-carrier-protein] C-acyltransferase (decarboxylating) (EC 2.3.1.41), encoded by (HMPREF9344_RS01935 or HMPREF9344_RS09550) and HMPREF9344_RS01925. MetaNetX MNXR47570.
- 8-methyl-3-oxo-nonanoyl-ACP + H+ + NADPH <-> 8-methyl-3-hydroxy-nonanoyl-ACP + NADP+ in the cytosol. 8-methyl-3-oxo-nonanoyl-ACPNADP+ oxidoreductase (EC 1.1.1.100), encoded by HMPREF9344_RS06330 or HMPREF9344_RS08600 or HMPREF9344_RS09575 or HMPREF9344_RS04545. MetaNetX MNXR27692.
- 8-methyl-trans-non-2-enoyl-ACP + H+ + NADH -> 8-methyl-nonanoyl-ACP + NAD+ in the cytosol. 8-methyl-trans-non-2-enoyl-ACPNAD+ oxidoreductase (A-specific) (EC 1.3.1.9), encoded by HMPREF9344_RS06325. MetaNetX MNXR27721.
- 8-methyl-nonanoyl-ACP + H+ + Malonyl-[acyl-carrier protein] -> 10-methyl-3-oxo-undecanoyl-ACP + acyl carrier protein + CO2 in the cytosol. 8-methyl-nonanoyl-ACPmalonyl-[acyl-carrier-protein] C-acyltransferase (decarboxylating) (EC 2.3.1.41), encoded by HMPREF9344_RS01925 and (HMPREF9344_RS01935 or HMPREF9344_RS09550). MetaNetX MNXR47571.
- 10-methyl-3-oxo-undecanoyl-ACP + H+ + NADPH <-> 10-methyl-3-hydroxy-undecanoyl-ACP + NADP+ in the cytosol. 10-methyl-3-oxo-undecanoyl-ACPNADP+ oxidoreductase (EC 1.1.1.100), encoded by HMPREF9344_RS09575 or HMPREF9344_RS08600 or HMPREF9344_RS06330 or HMPREF9344_RS04545. MetaNetX MNXR27696.
- (S)-3-hydroxybutanoyl-CoA(4-) <-> crotonoyl-CoA(4-) + H2O in the cytosol. 3-hydroxyacyl-CoA dehydratase (3-hydroxybutanoyl-CoA) (EC 4.2.1.17), encoded by WP_002523430.1. MetaNetX MNXR1863.
- 2-Methylprop-2-enoyl-CoA + H2O -> (S)-3-Hydroxyisobutyryl-CoA in the cytosol. 3-hydroxyacyl-CoA dehydratase (3-hydroxyisobutyryl-CoA) (EC 4.2.1.17), encoded by WP_002523430.1. MetaNetX MNXR32870.
- (S)-3-Hydroxyoctanoyl-CoA <-> H2O + trans-Oct-2-enoyl-CoA in the cytosol. 3-hydroxyacyl-CoA dehydratase (3-hydroxyoctanoyl-CoA) (EC 4.2.1.17), encoded by WP_002523430.1. MetaNetX MNXR1867.
- (S)-3-Hydroxydecanoyl-CoA <-> trans-Dec-2-enoyl-CoA + H2O in the cytosol. 3-hydroxyacyl-CoA dehydratase (3-hydroxydecanoyl-CoA) (EC 4.2.1.17), encoded by WP_002523430.1. MetaNetX MNXR1868.
- (S)-3-Hydroxydodecanoyl-CoA <-> trans-Dodec-2-enoyl-CoA + H2O in the cytosol. 3-hydroxyacyl-CoA dehydratase (3-hydroxydodecanoyl-CoA) (EC 4.2.1.17), encoded by WP_002523430.1. MetaNetX MNXR1869.
- (S)-3-Hydroxytetradecanoyl-CoA <-> H2O + trans-Tetradec-2-enoyl-CoA in the cytosol. 3-hydroxyacyl-CoA dehydratase (3-hydroxytetradecanoyl-CoA) (EC 4.2.1.17), encoded by WP_002523430.1. MetaNetX MNXR1870.
- (S)-3-Hydroxyhexadecanoyl-CoA <-> H2O + trans-Hexadec-2-enoyl-CoA in the cytosol. 3-hydroxyacyl-CoA dehydratase (3-hydroxyhexadecanoyl-CoA) (EC 4.2.1.17), encoded by WP_002523430.1. MetaNetX MNXR1871.
- 2-methylcrotonoyl-CoA(4-) + H2O <-> (2S,3S)-3-hydroxy-2-methylbutanoyl-CoA(4-) in the cytosol. 2-Methylprop-2-enoyl-CoA (2-Methylbut-2-enoyl-CoA) (EC 4.2.1.17), encoded by WP_002523430.1. MetaNetX MNXR1873.
- ATP + CoA + tetradecanoate (n-C14:0) -> AMP + Diphosphate + Tetradecanoyl-CoA (n-C14:0CoA) in the cytosol. Fatty-Acid- Coenzyme A Ligase (Tetradecanoate) (EC 6.2.1.3), encoded by HMPREF9344_RS09605 or HMPREF9344_RS09905 or HMPREF9344_RS06645.
- ATP + CoA + Hexadecanoate (n-C16:0) -> AMP + Palmitoyl-CoA (n-C16:0CoA) + Diphosphate in the cytosol. C160 Fatty Acid Activation (EC 6.2.1.3), encoded by HMPREF9344_RS09905 or HMPREF9344_RS09605 or HMPREF9344_RS06645.
- ATP + CoA + Hexadecenoate (n-C16:1) <-> AMP + Hexadecenoyl-CoA (n-C16:1CoA) + Diphosphate in the cytosol. Fatty-Acid- Coenzyme A Ligase (Hexadecenoate), encoded by HMPREF9344_RS09905 or HMPREF9344_RS09605 or HMPREF9344_RS06645. MetaNetX MNXR99156.
- ATP + CoA + octadecanoate (n-C18:0) -> AMP + Diphosphate + Stearoyl-CoA (n-C18:0CoA) in the cytosol. C180 Fatty Acid Activation (EC 6.2.1.3), encoded by HMPREF9344_RS06645 or HMPREF9344_RS09905 or HMPREF9344_RS09605.
- ATP + CoA + octadecenoate (n-C18:1) -> AMP + Octadecenoyl-CoA (n-C18:1CoA) + Diphosphate in the cytosol. C181 Fatty Acid Activation (EC 6.2.1.3), encoded by HMPREF9344_RS09905 or HMPREF9344_RS09605 or HMPREF9344_RS06645.
- ATP + CoA + Fatty acid (Anteiso-C15:0) <-> fa4coa,Anteiso-C15:0 CoA Anteisopentadecanoyl-CoA + AMP + Diphosphate in the cytosol. fatty-acid--CoA ligase (ANTEISO15) (EC 6.2.1.3), encoded by HMPREF9344_RS09605 or HMPREF9344_RS09905 or HMPREF9344_RS06645. MetaNetX MNXR27602.
- ATP + CoA + Fatty acid (Anteiso-C17:0) <-> fa12coa,Anteiso-C17:0 CoA Anteisoheptadecanoyl-CoA + AMP + Diphosphate in the cytosol. fatty-acid--CoA ligase (ANTEISO17) (EC 6.2.1.3), encoded by HMPREF9344_RS06645 or HMPREF9344_RS09605 or HMPREF9344_RS09905. MetaNetX MNXR27605.
- ATP + CoA + Fatty acid (Iso-C14:0) <-> AMP + fa1coa,Iso-C14:0 CoA Isotetradecanoyl-CoA + Diphosphate in the cytosol. fatty-acid--CoA ligase (ISO14) (EC 6.2.1.3), encoded by HMPREF9344_RS06645 or HMPREF9344_RS09905 or HMPREF9344_RS09605. MetaNetX MNXR27601.
- ATP + CoA + Fatty acid (Iso-C15:0) <-> AMP + fa3coa,Iso-C15:0 CoA Isopentadecanoyl-CoA + Diphosphate in the cytosol. fatty-acid--CoA ligase (ISO15) (EC 6.2.1.3), encoded by HMPREF9344_RS09905 or HMPREF9344_RS09605 or HMPREF9344_RS06645. MetaNetX MNXR27603.
- ATP + CoA + Fatty acid (iso-C16:0) <-> AMP + fa6coa,Iso-C16:0 CoA Isohexadecanoyl-CoA + Diphosphate in the cytosol. fatty-acid--CoA ligase (ISO16) (EC 6.2.1.3), encoded by HMPREF9344_RS06645 or HMPREF9344_RS09905 or HMPREF9344_RS09605. MetaNetX MNXR27604.
- ATP + CoA + Fatty acid (Iso-C17:0) <-> AMP + fa11coa, Iso-C17:0 CoA Isoheptadecanoyl-CoA + Diphosphate in the cytosol. fatty-acid--CoA ligase (ISO17) (EC 6.2.1.3), encoded by HMPREF9344_RS09905 or HMPREF9344_RS09605 or HMPREF9344_RS06645. MetaNetX MNXR27606.
- Acetyl-ACP + H+ + Malonyl-[acyl-carrier protein] -> acyl carrier protein + Acetoacetyl-ACP + CO2 in the cytosol. beta-ketoacyl-ACP synthase (EC 2.3.1.41), encoded by HMPREF9344_RS01925 and (HMPREF9344_RS01935 or HMPREF9344_RS09550). MetaNetX MNXR83172.
- Acetoacetyl-ACP + H+ + NADPH <-> (3R)-3-Hydroxyacyl-[acyl-carrier protein] + NADP+ in the cytosol. 3-oxoacyl-[acyl-carrier-protein] reductase (n-C4:0) (EC 1.1.1.100), encoded by HMPREF9344_RS09575 or HMPREF9344_RS08600 or HMPREF9344_RS06330 or HMPREF9344_RS04545. MetaNetX MNXR74285.
- (3R)-3-Hydroxyacyl-[acyl-carrier protein] -> But-2-enoyl-[acyl-carrier protein] + H2O in the cytosol. 3-hydroxyacyl-[acyl-carrier-protein] dehydratase (n-C4:0) (EC 4.2.1.59), no gene assigned. MetaNetX MNXR71008.
- But-2-enoyl-[acyl-carrier protein] + H+ + NADH -> Butyryl-ACP (n-C4:0ACP) + NAD+ in the cytosol. enoyl-[acyl-carrier-protein] reductase (NADH) (n-C4:0) (EC 1.3.1.9), encoded by HMPREF9344_RS06325.
- Butyryl-ACP (n-C4:0ACP) + H+ + Malonyl-[acyl-carrier protein] -> 3-Oxohexanoyl-[acyl-carrier protein] + acyl carrier protein + CO2 in the cytosol. 3-oxoacyl-[acyl-carrier-protein] synthase (n-C6:0) (EC 2.3.1.41), encoded by (HMPREF9344_RS09550 or HMPREF9344_RS01935) and HMPREF9344_RS01925. MetaNetX MNXR81385.
- 3-Oxohexanoyl-[acyl-carrier protein] + H+ + NADPH <-> (R)-3-Hydroxyhexanoyl-[acyl-carrier protein] + NADP+ in the cytosol. 3-oxoacyl-[acyl-carrier-protein] reductase (n-C6:0) (EC 1.1.1.100), encoded by HMPREF9344_RS04545 or HMPREF9344_RS08600 or HMPREF9344_RS06330 or HMPREF9344_RS09575. MetaNetX MNXR68190.
- (R)-3-Hydroxyhexanoyl-[acyl-carrier protein] -> H2O + trans-Hex-2-enoyl-[acyl-carrier protein] in the cytosol. 3-hydroxyacyl-[acyl-carrier-protein] dehydratase (n-C6:0) (EC 4.2.1.59), no gene assigned. MetaNetX MNXR68177.
- H+ + NADH + trans-Hex-2-enoyl-[acyl-carrier protein] -> Hexanoyl-ACP (n-C6:0ACP) + NAD+ in the cytosol. enoyl-[acyl-carrier-protein] reductase (NADH) (n-C6:0) (EC 1.3.1.9), encoded by HMPREF9344_RS06325. MetaNetX MNXR68780.
- H+ + Hexanoyl-ACP (n-C6:0ACP) + Malonyl-[acyl-carrier protein] -> 3-Oxooctanoyl-[acyl-carrier protein] + acyl carrier protein + CO2 in the cytosol. 3-oxoacyl-[acyl-carrier-protein] synthase (n-C8:0) (EC 2.3.1.41), encoded by (HMPREF9344_RS01935 or HMPREF9344_RS09550) and HMPREF9344_RS01925. MetaNetX MNXR81386.
- 3-Oxooctanoyl-[acyl-carrier protein] + H+ + NADPH <-> (R)-3-Hydroxyoctanoyl-[acyl-carrier protein] + NADP+ in the cytosol. 3-oxoacyl-[acyl-carrier-protein] reductase (n-C8:0) (EC 1.1.1.100), encoded by HMPREF9344_RS04545 or HMPREF9344_RS09575 or HMPREF9344_RS08600 or HMPREF9344_RS06330. MetaNetX MNXR68191.
- (R)-3-Hydroxyoctanoyl-[acyl-carrier protein] -> H2O + trans-Oct-2-enoyl-[acyl-carrier protein] in the cytosol. 3-hydroxyacyl-[acyl-carrier-protein] dehydratase (n-C8:0) (EC 4.2.1.59), no gene assigned. MetaNetX MNXR68178.
- H+ + NADH + trans-Oct-2-enoyl-[acyl-carrier protein] -> NAD+ + Octanoyl-ACP (n-C8:0ACP) in the cytosol. enoyl-[acyl-carrier-protein] reductase (NADH) (n-C8:0) (EC 1.3.1.9), encoded by HMPREF9344_RS06325. MetaNetX MNXR68782.
- H+ + Malonyl-[acyl-carrier protein] + Octanoyl-ACP (n-C8:0ACP) -> 3-Oxodecanoyl-[acyl-carrier protein] + acyl carrier protein + CO2 in the cytosol. 3-oxoacyl-[acyl-carrier-protein] synthase (n-C10:0) (EC 2.3.1.41), encoded by (HMPREF9344_RS09550 or HMPREF9344_RS01935) and HMPREF9344_RS01925. MetaNetX MNXR81380.
- 3-Oxodecanoyl-[acyl-carrier protein] + H+ + NADPH <-> (R)-3-Hydroxydecanoyl-[acyl-carrier protein] + NADP+ in the cytosol. 3-oxoacyl-[acyl-carrier-protein] reductase (n-C10:0) (EC 1.1.1.100), encoded by HMPREF9344_RS08600 or HMPREF9344_RS06330 or HMPREF9344_RS09575 or HMPREF9344_RS04545. MetaNetX MNXR68183.
- (R)-3-Hydroxydecanoyl-[acyl-carrier protein] -> H2O + trans-Dec-2-enoyl-[acyl-carrier protein] in the cytosol. 3-hydroxyacyl-[acyl-carrier-protein] dehydratase (n-C10:0) (EC 4.2.1.59), no gene assigned. MetaNetX MNXR68167.
- H+ + NADH + trans-Dec-2-enoyl-[acyl-carrier protein] -> Decanoyl-ACP (n-C10:0ACP) + NAD+ in the cytosol. enoyl-[acyl-carrier-protein] reductase (NADH) (n-C10:0) (EC 1.3.1.9), encoded by HMPREF9344_RS06325. MetaNetX MNXR68768.
- Decanoyl-ACP (n-C10:0ACP) + H+ + Malonyl-[acyl-carrier protein] -> 3-Oxododecanoyl-[acyl-carrier protein] + acyl carrier protein + CO2 in the cytosol. 3-oxoacyl-[acyl-carrier-protein] synthase (n-C12:0) (EC 2.3.1.41), encoded by (HMPREF9344_RS01935 or HMPREF9344_RS09550) and HMPREF9344_RS01925. MetaNetX MNXR81381.
- 3-Oxododecanoyl-[acyl-carrier protein] + H+ + NADPH <-> (R)-3-Hydroxydodecanoyl-[acyl-carrier protein] + NADP+ in the cytosol. 3-oxoacyl-[acyl-carrier-protein] reductase (n-C12:0) (EC 1.1.1.100), encoded by HMPREF9344_RS09575 or HMPREF9344_RS08600 or HMPREF9344_RS06330 or HMPREF9344_RS04545. MetaNetX MNXR68184.
- (R)-3-Hydroxydodecanoyl-[acyl-carrier protein] -> H2O + trans-Dodec-2-enoyl-[acyl-carrier protein] in the cytosol. 3-hydroxyacyl-[acyl-carrier-protein] dehydratase (n-C12:0) (EC 4.2.1.59), no gene assigned. MetaNetX MNXR68168.
- H+ + NADH + trans-Dodec-2-enoyl-[acyl-carrier protein] -> Dodecanoyl-ACP (n-C12:0ACP) + NAD+ in the cytosol. enoyl-[acyl-carrier-protein] reductase (NADH) (n-C12:0) (EC 1.3.1.9), encoded by HMPREF9344_RS06325. MetaNetX MNXR68770.
- Dodecanoyl-ACP (n-C12:0ACP) + H+ + Malonyl-[acyl-carrier protein] -> 3-Oxotetradecanoyl-[acyl-carrier protein] + acyl carrier protein + CO2 in the cytosol. 3-oxoacyl-[acyl-carrier-protein] synthase (n-C14:0) (EC 2.3.1.41), encoded by (HMPREF9344_RS01935 or HMPREF9344_RS09550) and HMPREF9344_RS01925. MetaNetX MNXR81382.
- 3-Oxotetradecanoyl-[acyl-carrier protein] + H+ + NADPH <-> (R)-3-Hydroxytetradecanoyl-[acyl-carrier protein] + NADP+ in the cytosol. 3-oxoacyl-[acyl-carrier-protein] reductase (n-C14:0) (EC 1.1.1.100), encoded by HMPREF9344_RS09575 or HMPREF9344_RS06330 or HMPREF9344_RS08600 or HMPREF9344_RS04545. MetaNetX MNXR68185.
- (R)-3-Hydroxytetradecanoyl-[acyl-carrier protein] -> H2O + trans-Tetradec-2-enoyl-[acyl-carrier protein] in the cytosol. 3-hydroxyacyl-[acyl-carrier-protein] dehydratase (n-C14:0) (EC 4.2.1.59), no gene assigned. MetaNetX MNXR68170.
- H+ + NADH + trans-Tetradec-2-enoyl-[acyl-carrier protein] -> Myristoyl-ACP (n-C14:0ACP) + NAD+ in the cytosol. enoyl-[acyl-carrier-protein] reductase (NADH) (n-C14:0) (EC 1.3.1.9), encoded by HMPREF9344_RS06325. MetaNetX MNXR68773.
- H+ + Malonyl-[acyl-carrier protein] + Myristoyl-ACP (n-C14:0ACP) -> 3-Oxohexadecanoyl-[acyl-carrier protein] + acyl carrier protein + CO2 in the cytosol. 3-oxoacyl-[acyl-carrier-protein] synthase (n-C16:0) (EC 2.3.1.41), encoded by HMPREF9344_RS01925 and (HMPREF9344_RS09550 or HMPREF9344_RS01935). MetaNetX MNXR81383.
- 3-Oxohexadecanoyl-[acyl-carrier protein] + H+ + NADPH <-> R-3-hydroxypalmitoyl-[acyl-carrier protein] + NADP+ in the cytosol. 3-oxoacyl-[acyl-carrier-protein] reductase (n-C16:0) (EC 1.1.1.100), encoded by HMPREF9344_RS04545 or HMPREF9344_RS08600 or HMPREF9344_RS06330 or HMPREF9344_RS09575. MetaNetX MNXR68186.
- R-3-hydroxypalmitoyl-[acyl-carrier protein] -> H2O + trans-Hexadec-2-enoyl-[acyl-carrier protein] in the cytosol. 3-hydroxyacyl-[acyl-carrier-protein] dehydratase (n-C16:0) (EC 4.2.1.59), no gene assigned. MetaNetX MNXR68172.
- H+ + NADH + trans-Hexadec-2-enoyl-[acyl-carrier protein] -> NAD+ + Palmitoyl-ACP (n-C16:0ACP) in the cytosol. enoyl-[acyl-carrier-protein] reductase (NADH) (n-C16:0) (EC 1.3.1.9), encoded by HMPREF9344_RS06325. MetaNetX MNXR74372.
- H+ + Malonyl-[acyl-carrier protein] + Palmitoyl-ACP (n-C16:0ACP) -> 3-Oxooctadecanoyl-[acyl-carrier protein] + acyl carrier protein + CO2 in the cytosol. 3-oxoacyl-[acyl-carrier-protein] synthase (n-C18:0) (EC 2.3.1.41), encoded by HMPREF9344_RS01925 and (HMPREF9344_RS01935 or HMPREF9344_RS09550). MetaNetX MNXR79893.
- 3-Oxooctadecanoyl-[acyl-carrier protein] + H+ + NADPH <-> (R)-3-Hydroxyoctadecanoyl-[acyl-carrier protein] + NADP+ in the cytosol. 3-oxoacyl-[acyl-carrier-protein] reductase (n-C18:0) (EC 1.1.1.100), encoded by HMPREF9344_RS04545 or HMPREF9344_RS09575 or HMPREF9344_RS06330 or HMPREF9344_RS08600. MetaNetX MNXR27735.
- (R)-3-Hydroxyoctadecanoyl-[acyl-carrier protein] -> H2O + trans-octadec-2-enoyl-[acyl-carrier protein] in the cytosol. 3-hydroxyacyl-[acyl-carrier-protein] dehydratase (n-C18:0) (EC 4.2.1.59), no gene assigned. MetaNetX MNXR27736.
- H+ + NADH + trans-octadec-2-enoyl-[acyl-carrier protein] -> NAD+ + Octadecanoyl-ACP (n-C18:0ACP) in the cytosol. enoyl-[acyl-carrier-protein] reductase (NADH) (n-C18:0) (EC 1.3.1.9), encoded by HMPREF9344_RS06325. MetaNetX MNXR27738.

Genes: HMPREF9344_RS08600, HMPREF9344_RS06330, HMPREF9344_RS09575, HMPREF9344_RS04545, HMPREF9344_RS09550, HMPREF9344_RS01935, HMPREF9344_RS01925, HMPREF9344_RS06325, WP_002523430.1, HMPREF9344_RS09605, HMPREF9344_RS09905, HMPREF9344_RS06645